Psychrobacter_sp__A19_bc63__testmultiplegenomes_RAST_fbamodel_SEED_model (TheMEMOLab/SalmonMicrobialGenomeAtlas_SMGA), a genome-scale metabolic model of Psychrobacter sp.: subsystems with one or two reactions
The model file names no subsystems; reactions are grouped by the subsystem or pathway that their identifiers have in BiGG, VMH, KEGG or MetaCyc, so a group may be only a fragment of its pathway.

1. sn glycerol 3 phosphate ubiquinone 8 oxidoreductase, EC 1.1.5.3, 1.1.99.5
   Glycerol-3-phosphate + Ubiquinone-8 -> Glycerone-phosphate + Ubiquinol-8  (cytosol_0)
   Genes: Psychrobacter_sp._A19_bc63__testmultiplegenomes.RAST.CDS.3537 or Psychrobacter_sp._A19_bc63__testmultiplegenomes.RAST.CDS.3538
2. anaerobic glycerol 3 phosphate dehydrogenase, EC 1.1.5.3, 1.1.99.5
   Glycerol-3-phosphate + 2-Demethylmenaquinone 8 -> Glycerone-phosphate + 2-Demethylmenaquinol 8  (cytosol_0)
   Genes: Psychrobacter_sp._A19_bc63__testmultiplegenomes.RAST.CDS.3538 or Psychrobacter_sp._A19_bc63__testmultiplegenomes.RAST.CDS.3537
Subsystem: glycerol-3-phosphate to cytochrome bo oxidase electron transfer

1. diphosphate phosphohydrolase, EC 3.6.1.1
   H2O + PPi -> 2 Phosphate + H+  (cytosol_0)
   Genes: Psychrobacter_sp._A19_bc63__testmultiplegenomes.RAST.CDS.1210
Subsystem: (aminomethyl)phosphonate degradation

1. ATP:acetate phosphotransferase, EC 2.7.2.1, 2.7.2.15
   ATP + Acetate <-> ADP + Acetylphosphate  (cytosol_0)
   Genes: Psychrobacter_sp._A19_bc63__testmultiplegenomes.RAST.CDS.176
2. acetyl CoA phosphate acetyltransferase, EC 2.3.1.8
   Phosphate + Acetyl-CoA <-> CoA + Acetylphosphate  (cytosol_0)
   Genes: Psychrobacter_sp._A19_bc63__testmultiplegenomes.RAST.CDS.173 or Psychrobacter_sp._A19_bc63__testmultiplegenomes.RAST.CDS.174 or Psychrobacter_sp._A19_bc63__testmultiplegenomes.RAST.CDS.175
Subsystem: Taurine and hypotaurine metabolism

1. Sedoheptulose 1,7-bisphosphate D-glyceraldehyde-3-phosphate-lyase, EC 4.1.2.-, 4.1.2.13
   Sedoheptulose 1,7-bisphosphate <-> Glycerone-phosphate + D-Erythrose4-phosphate  (cytosol_0)
   Genes: Psychrobacter_sp._A19_bc63__testmultiplegenomes.RAST.CDS.1025 or (Psychrobacter_sp._A19_bc63__testmultiplegenomes.RAST.CDS.3655 or Psychrobacter_sp._A19_bc63__testmultiplegenomes.RAST.CDS.3654)
2. D Fructose 6 phosphate D glyceraldehyde 3 phosphate glycolaldehyde transferase, EC 2.2.1.1
   D-fructose-6-phosphate + Glyceraldehyde3-phosphate <-> D-Xylulose5-phosphate + D-Erythrose4-phosphate  (cytosol_0)
   Genes: Psychrobacter_sp._A19_bc63__testmultiplegenomes.RAST.CDS.2499 or Psychrobacter_sp._A19_bc63__testmultiplegenomes.RAST.CDS.2500 or Psychrobacter_sp._A19_bc63__testmultiplegenomes.RAST.CDS.2501
Subsystem: Carbon fixation in photosynthetic organisms

1. propanoyl CoA NADP plus 2 oxidoreductase, EC 1.3.1.-, 1.3.1.84
   NADPH + Acrylyl-CoA <-> NADP + Propionyl-CoA  (cytosol_0)
   Genes: Psychrobacter_sp._A19_bc63__testmultiplegenomes.RAST.CDS.3545
2. Succinate:(acceptor) oxidoreductase, EC 1.3.99.1
   FAD + Succinate + H+ -> Fumarate + FADH2  (cytosol_0)
   Genes: Psychrobacter_sp._A19_bc63__testmultiplegenomes.RAST.CDS.3688 or Psychrobacter_sp._A19_bc63__testmultiplegenomes.RAST.CDS.3687
Subsystem: Carbon fixation pathways in prokaryotes

1. Superoxide:superoxide oxidoreductase, EC 1.15.1.1
   O2 + H2O2 -> 2 H+ + 2 O2-  (cytosol_0)
   Genes: Psychrobacter_sp._A19_bc63__testmultiplegenomes.RAST.CDS.2571 or Psychrobacter_sp._A19_bc63__testmultiplegenomes.RAST.CDS.3033 or Psychrobacter_sp._A19_bc63__testmultiplegenomes.RAST.CDS.1397
Subsystem: superoxide radicals degradation

1. rxn02527, EC 1.1.1.-
   NADH + H+ + Butanal -> NAD + n-Butanol  (cytosol_0)
   Genes: Psychrobacter_sp._A19_bc63__testmultiplegenomes.RAST.CDS.1434
2. Acetoacetate:CoA ligase (AMP-forming), EC 6.2.1.16
   ATP + CoA + Acetoacetate -> PPi + AMP + H+ + Acetoacetyl-CoA  (cytosol_0)
   Genes: (Psychrobacter_sp._A19_bc63__testmultiplegenomes.RAST.CDS.2930 or Psychrobacter_sp._A19_bc63__testmultiplegenomes.RAST.CDS.815 or Psychrobacter_sp._A19_bc63__testmultiplegenomes.RAST.CDS.1898 or Psychrobacter_sp._A19_bc63__testmultiplegenomes.RAST.CDS.2929 or Psychrobacter_sp._A19_bc63__testmultiplegenomes.RAST.CDS.814 or Psychrobacter_sp._A19_bc63__testmultiplegenomes.RAST.CDS.1899 or Psychrobacter_sp._A19_bc63__testmultiplegenomes.RAST.CDS.1900 or Psychrobacter_sp._A19_bc63__testmultiplegenomes.RAST.CDS.103) and Psychrobacter_sp._A19_bc63__testmultiplegenomes.RAST.CDS.342
Subsystem: Butanoate metabolism

1. F1 ATPase, EC 3.6.3.14, 7.1.2.2
   ADP [cytosol_0] + Phosphate [cytosol_0] + 4 H+ [extracellular_0] <-> H2O [cytosol_0] + ATP [cytosol_0] + 3 H+ [cytosol_0]
   Genes: Psychrobacter_sp._A19_bc63__testmultiplegenomes.RAST.CDS.3223 or Psychrobacter_sp._A19_bc63__testmultiplegenomes.RAST.CDS.3224 or (Psychrobacter_sp._A19_bc63__testmultiplegenomes.RAST.CDS.3219 and Psychrobacter_sp._A19_bc63__testmultiplegenomes.RAST.CDS.3222 and Psychrobacter_sp._A19_bc63__testmultiplegenomes.RAST.CDS.3218 and Psychrobacter_sp._A19_bc63__testmultiplegenomes.RAST.CDS.3221 and Psychrobacter_sp._A19_bc63__testmultiplegenomes.RAST.CDS.3220 and Psychrobacter_sp._A19_bc63__testmultiplegenomes.RAST.CDS.3226) or Psychrobacter_sp._A19_bc63__testmultiplegenomes.RAST.CDS.3225
Subsystem: ATP biosynthesis

1. D-lactate dehydrogenase, EC 1.1.-.-, 1.1.2.4, 1.1.5.-
   D-Lactate + Ubiquinone-8 -> Pyruvate + Ubiquinol-8  (cytosol_0)
   Genes: Psychrobacter_sp._A19_bc63__testmultiplegenomes.RAST.CDS.1682
Subsystem: superpathway of methylglyoxal degradation

1. dihydronicotinamide adenine dinucleotide coenzyme Q reductase, EC 1.6.5.2, 1.6.5.3, 1.6.5.9
   NADH + H+ + Ubiquinone-8 -> NAD + Ubiquinol-8  (cytosol_0)
   Genes: (Psychrobacter_sp._A19_bc63__testmultiplegenomes.RAST.CDS.1719 or Psychrobacter_sp._A19_bc63__testmultiplegenomes.RAST.CDS.1718) or (Psychrobacter_sp._A19_bc63__testmultiplegenomes.RAST.CDS.3645 or Psychrobacter_sp._A19_bc63__testmultiplegenomes.RAST.CDS.3646) or (Psychrobacter_sp._A19_bc63__testmultiplegenomes.RAST.CDS.3547 or Psychrobacter_sp._A19_bc63__testmultiplegenomes.RAST.CDS.3549 or Psychrobacter_sp._A19_bc63__testmultiplegenomes.RAST.CDS.3548) or Psychrobacter_sp._A19_bc63__testmultiplegenomes.RAST.CDS.1433
2. fumarate reductase complex ie FRD involved in anaerobic respiration repressed in aerobic respiration, EC 1.3.5.1, 1.3.99.1
   Succinate + Ubiquinone-8 -> Fumarate + Ubiquinol-8  (cytosol_0)
   Genes: (Psychrobacter_sp._A19_bc63__testmultiplegenomes.RAST.CDS.3688 and Psychrobacter_sp._A19_bc63__testmultiplegenomes.RAST.CDS.3687) or (Psychrobacter_sp._A19_bc63__testmultiplegenomes.RAST.CDS.3694 or Psychrobacter_sp._A19_bc63__testmultiplegenomes.RAST.CDS.822) or (Psychrobacter_sp._A19_bc63__testmultiplegenomes.RAST.CDS.3692 or Psychrobacter_sp._A19_bc63__testmultiplegenomes.RAST.CDS.3690 or Psychrobacter_sp._A19_bc63__testmultiplegenomes.RAST.CDS.3691)
Subsystem: aerobic respiration I (cytochrome c)

1. adenosine 3 5 bisphosphate sulfite oxidized thioredoxin oxidoreductase 3 phosphoadenosine 5 phosphosulfate forming, EC 1.8.4.8
   3-phosphoadenylylsulfate + trdrd -> Adenosine 3-5-bisphosphate + H+ + Sulfite + trdox  (cytosol_0)
   Genes: Psychrobacter_sp._A19_bc63__testmultiplegenomes.RAST.CDS.1646 or Psychrobacter_sp._A19_bc63__testmultiplegenomes.RAST.CDS.3116
2. hydrogen-sulfide:NADP+ oxidoreductase, EC 1.8.1.2, 1.8.2.2
   3 NADPH + 3 H+ + Sulfite -> 3 H2O + 3 NADP + H2S  (cytosol_0)
   Genes: Psychrobacter_sp._A19_bc63__testmultiplegenomes.RAST.CDS.1649
Subsystem: Sulfur metabolism

1. rxn46184_c0, EC 1.2.7.12
   H2O + Formyl-methanofurans + 2 Oxidizedferredoxin <-> CO2 + H+ + Methanofurans + 2 Reducedferredoxin  (cytosol_0)
   Genes: Psychrobacter_sp._A19_bc63__testmultiplegenomes.RAST.CDS.3667 or Psychrobacter_sp._A19_bc63__testmultiplegenomes.RAST.CDS.3666
Subsystem: methanogenesis from H2 and CO2

1. ATP:Sedoheptulose 7-phosphate 1-phosphotransferase, EC 2.7.1.11
   ATP + Sedoheptulose7-phosphate -> Sedoheptulose 1,7-bisphosphate + H+ + ADP  (cytosol_0)
   Genes: unknown gene
Subsystem: sedoheptulose bisphosphate bypass

1. Isochorismate pyruvate-hydrolase, EC 3.3.2.1
   H2O + Isochorismate -> Pyruvate + 2,3-Dihydroxy-2,3-dihydrobenzoate  (cytosol_0)
   Genes: Psychrobacter_sp._A19_bc63__testmultiplegenomes.RAST.CDS.3598 or Psychrobacter_sp._A19_bc63__testmultiplegenomes.RAST.CDS.3018
Subsystem: Biosynthesis of siderophore group nonribosomal peptides

1. UTP:alpha-D-glucose-1-phosphate uridylyltransferase, EC 2.7.7.9
   UTP + Glucose-1-phosphate -> PPi + UDP-glucose  (cytosol_0)
   Genes: Psychrobacter_sp._A19_bc63__testmultiplegenomes.RAST.CDS.12
2. UDP glucose NAD plus 6 oxidoreductase, EC 1.1.1.22
   H2O + 2 NAD + UDP-glucose <-> 2 NADH + 3 H+ + UDPglucuronate  (cytosol_0)
   Genes: Psychrobacter_sp._A19_bc63__testmultiplegenomes.RAST.CDS.1916 or Psychrobacter_sp._A19_bc63__testmultiplegenomes.RAST.CDS.7
Subsystem: Pentose and glucuronate interconversions

1. D arabinose 5 phosphate aldose ketose isomerase, EC 5.3.1.13
   D-Arabinose5-phosphate <-> D-Ribulose5-phosphate  (cytosol_0)
   Genes: Psychrobacter_sp._A19_bc63__testmultiplegenomes.RAST.CDS.1487
Subsystem: superpathway of (Kdo)2-lipid A biosynthesis

1. 1D myo Inositol 1 phosphate phosphohydrolase, EC 3.1.3.25
   H2O + Inositol 1-phosphate -> Phosphate + L-Inositol  (cytosol_0)
   Genes: Psychrobacter_sp._A19_bc63__testmultiplegenomes.RAST.CDS.214
2. 1D myo Inositol 4 phosphate phosphohydrolase, EC 3.1.3.25
   H2O + Inositol 4-phosphate -> Phosphate + L-Inositol  (cytosol_0)
   Genes: Psychrobacter_sp._A19_bc63__testmultiplegenomes.RAST.CDS.214
Subsystem: Inositol phosphate metabolism

1. lauroyl CoA hydrolase, EC 3.1.2.2
   H2O + Lauroyl-CoA -> CoA + H+ + ddca  (cytosol_0)
   Genes: Psychrobacter_sp._A19_bc63__testmultiplegenomes.RAST.CDS.3100
Subsystem: sporopollenin precursors biosynthesis

1. (5-Glutamyl)-peptide:amino-acid 5-glutamyltransferase, EC 2.3.2.2
   L-Glutamate + L-3-Cyanoalanine <-> H2O + gamma-Glutamyl-beta-cyanoalanine  (cytosol_0)
   Genes: Psychrobacter_sp._A19_bc63__testmultiplegenomes.RAST.CDS.1858 or Psychrobacter_sp._A19_bc63__testmultiplegenomes.RAST.CDS.1859
Subsystem: Cyanoamino acid metabolism

1. L Aspartate 4 semialdehyde hydro lyase adding pyruvate and cyclizing, EC 4.2.1.52
   Pyruvate + L-Aspartate4-semialdehyde -> 2 H2O + H+ + Dihydrodipicolinate  (cytosol_0)
   Genes: Psychrobacter_sp._A19_bc63__testmultiplegenomes.RAST.CDS.79
Subsystem: L-lysine biosynthesis I

1. acyl CoA sn glycerol 3 phosphate 1 O acyltransferase, EC 2.3.1.15
   Glycerol-3-phosphate + strcoa -> CoA + 1-octadecanoyl-sn-glycerol 3-phosphate  (cytosol_0)
   Genes: Psychrobacter_sp._A19_bc63__testmultiplegenomes.RAST.CDS.51 or Psychrobacter_sp._A19_bc63__testmultiplegenomes.RAST.CDS.50
Subsystem: superpathway of phospholipid biosynthesis I (bacteria)

1. 5 Carboxymethyl 2 hydroxymuconate delta2 delta4 2 oxo delta3 isomerase, EC 5.3.3.10
   5-Carboxymethyl-2-hydroxymuconate <-> 5-Carboxy-2-oxohept-3-enedioate  (cytosol_0)
   Genes: Psychrobacter_sp._A19_bc63__testmultiplegenomes.RAST.CDS.53
2. 4 fumarylacetoacetate fumarylhydrolase, EC 3.7.1.2
   H+ + Fumarate + Acetoacetate <-> H2O + Fumarylacetoacetate  (cytosol_0)
   Genes: Psychrobacter_sp._A19_bc63__testmultiplegenomes.RAST.CDS.1840 or Psychrobacter_sp._A19_bc63__testmultiplegenomes.RAST.CDS.329
Subsystem: Tyrosine metabolism

1. ATP:lipoate adenylyltransferase, EC 2.7.7.63
   ATP + Lipoate -> PPi + Lipoyl-AMP  (cytosol_0)
   Genes: Psychrobacter_sp._A19_bc63__testmultiplegenomes.RAST.CDS.137
2. ATP:lipoate adenylyltransferase, EC 2.7.7.63
   ATP + (R)-Lipoic acid -> PPi + Lipoyl-AMP  (cytosol_0)
   Genes: Psychrobacter_sp._A19_bc63__testmultiplegenomes.RAST.CDS.137
Subsystem: Lipoic acid metabolism

1. Trehalose-6-phosphate phosphohydrolase, EC 3.1.3.12
   H2O + Trehalose 6-phosphate -> Phosphate + TRHL  (cytosol_0)
   Genes: Psychrobacter_sp._A19_bc63__testmultiplegenomes.RAST.CDS.1696
Subsystem: Starch and sucrose metabolism

1. UDPglucose 4-epimerase, EC 5.1.3.2
   UDP-glucose <-> UDP-galactose  (cytosol_0)
   Genes: Psychrobacter_sp._A19_bc63__testmultiplegenomes.RAST.CDS.3708
Subsystem: Galactose metabolism

1. Farnesyl diphosphate Isopentenyl diphosphate farnesyl cistransferase, EC 2.5.1.-
   Isopentenyldiphosphate + Farnesyldiphosphate -> PPi + H+ + trans,trans,cis-Geranylgeranyl diphosphate  (cytosol_0)
   Genes: Psychrobacter_sp._A19_bc63__testmultiplegenomes.RAST.CDS.2345
Subsystem: rubber biosynthesis

1. S-(hydroxymethyl)glutathione:NADP+ oxidoreductase, EC 1.1.1.284
   NADP + S-(Hydroxymethyl)glutathione <-> NADPH + H+ + S-Formylglutathione  (cytosol_0)
   Genes: Psychrobacter_sp._A19_bc63__testmultiplegenomes.RAST.CDS.2635 or Psychrobacter_sp._A19_bc63__testmultiplegenomes.RAST.CDS.3338 or Psychrobacter_sp._A19_bc63__testmultiplegenomes.RAST.CDS.3337 or Psychrobacter_sp._A19_bc63__testmultiplegenomes.RAST.CDS.2636
Subsystem: formaldehyde oxidation II (glutathione-dependent)

1. 3 hydroxy 3 4 methylpent 3 en 1 ylglutaryl CoA acetate lyase 7 methyl 3 oxooct 6 enoyl CoA forming, EC 4.1.3.26, 4.1.3.4
   3-Hydroxy-3-(4-methylpent-3-en-1-yl)glutaryl-CoA <-> Acetate + 7-Methyl-3-oxo-6-octenoyl-CoA  (cytosol_0)
   Genes: Psychrobacter_sp._A19_bc63__testmultiplegenomes.RAST.CDS.348
Subsystem: Geraniol degradation

1. S-adenosyl-L-methionine:uroporphyrinogen-III C-methyltransferase, EC 2.1.1.107
   S-Adenosyl-L-methionine + UroporphyrinogenIII <-> S-Adenosyl-homocysteine + H+ + Precorrin 1  (cytosol_0)
   Genes: Psychrobacter_sp._A19_bc63__testmultiplegenomes.RAST.CDS.1642 or Psychrobacter_sp._A19_bc63__testmultiplegenomes.RAST.CDS.1640 or Psychrobacter_sp._A19_bc63__testmultiplegenomes.RAST.CDS.1641 or Psychrobacter_sp._A19_bc63__testmultiplegenomes.RAST.CDS.1643
2. S-adenosyl-L-methionine:precorrin-1 C-methyltransferase, EC 2.1.1.107
   S-Adenosyl-L-methionine + Precorrin 1 <-> S-Adenosyl-homocysteine + Precorrin 2  (cytosol_0)
   Genes: Psychrobacter_sp._A19_bc63__testmultiplegenomes.RAST.CDS.1642 or Psychrobacter_sp._A19_bc63__testmultiplegenomes.RAST.CDS.1641 or Psychrobacter_sp._A19_bc63__testmultiplegenomes.RAST.CDS.1640 or Psychrobacter_sp._A19_bc63__testmultiplegenomes.RAST.CDS.1643
Subsystem: adenosylcobalamin biosynthesis II (aerobic)

1. alanine racemase, EC 5.1.1.1
   L-Alanine <-> D-Alanine  (cytosol_0)
   Genes: Psychrobacter_sp._A19_bc63__testmultiplegenomes.RAST.CDS.1534
2. D-AlanineD-Alanine ligase (ADP-forming), EC 6.3.2.4
   ATP + 2 D-Alanine -> ADP + Phosphate + H+ + Ala-Ala  (cytosol_0)
   Genes: Psychrobacter_sp._A19_bc63__testmultiplegenomes.RAST.CDS.2756
Subsystem: D-Alanine metabolism

1. Stearoyl CoA hydrolase, EC 3.1.2.2
   H2O + strcoa -> CoA + H+ + ocdca  (cytosol_0)
   Genes: Psychrobacter_sp._A19_bc63__testmultiplegenomes.RAST.CDS.3100
Subsystem: Biosynthesis of unsaturated fatty acids

1. rxn02989
   2-Amino-3-carboxymuconate semialdehyde -> H2O + Quinolinate  (cytosol_0)
   Genes: unknown gene
Subsystem: Tryptophan metabolism

1. Hg:NADP+ oxidoreductase, EC 1.16.1.1
   NADP + Hg <-> NADPH + H+ + Hg2+  (cytosol_0)
   Genes: Psychrobacter_sp._A19_bc63__testmultiplegenomes.RAST.CDS.1826 or Psychrobacter_sp._A19_bc63__testmultiplegenomes.RAST.CDS.1825 or Psychrobacter_sp._A19_bc63__testmultiplegenomes.RAST.CDS.1827
Subsystem: phenylmercury acetate degradation

1. ATP:selenide, water phosphotransferase, EC 2.7.9.3
   H2O + ATP + Selenide -> Phosphate + AMP + 2 H+ + Selenophosphate  (cytosol_0)
   Genes: Psychrobacter_sp._A19_bc63__testmultiplegenomes.RAST.CDS.858
Subsystem: Selenocompound metabolism

1. acyl coenzyme A ligase, EC 6.2.1.3
   ATP + CoA + ocdca -> PPi + AMP + H+ + strcoa  (cytosol_0)
   Genes: Psychrobacter_sp._A19_bc63__testmultiplegenomes.RAST.CDS.1898 or Psychrobacter_sp._A19_bc63__testmultiplegenomes.RAST.CDS.815 or Psychrobacter_sp._A19_bc63__testmultiplegenomes.RAST.CDS.2930 or Psychrobacter_sp._A19_bc63__testmultiplegenomes.RAST.CDS.2929 or Psychrobacter_sp._A19_bc63__testmultiplegenomes.RAST.CDS.814 or Psychrobacter_sp._A19_bc63__testmultiplegenomes.RAST.CDS.1900 or Psychrobacter_sp._A19_bc63__testmultiplegenomes.RAST.CDS.1899 or Psychrobacter_sp._A19_bc63__testmultiplegenomes.RAST.CDS.103
2. acyl coenzyme A ligase, EC 6.2.1.3
   ATP + CoA + Myristic acid -> PPi + AMP + H+ + Myristoyl-CoA  (cytosol_0)
   Genes: Psychrobacter_sp._A19_bc63__testmultiplegenomes.RAST.CDS.814 or Psychrobacter_sp._A19_bc63__testmultiplegenomes.RAST.CDS.1899 or Psychrobacter_sp._A19_bc63__testmultiplegenomes.RAST.CDS.1900 or Psychrobacter_sp._A19_bc63__testmultiplegenomes.RAST.CDS.103 or Psychrobacter_sp._A19_bc63__testmultiplegenomes.RAST.CDS.2930 or Psychrobacter_sp._A19_bc63__testmultiplegenomes.RAST.CDS.1898 or Psychrobacter_sp._A19_bc63__testmultiplegenomes.RAST.CDS.815 or Psychrobacter_sp._A19_bc63__testmultiplegenomes.RAST.CDS.2929
Subsystem: long-chain fatty acid activation

1. isobutyryl CoA dehydrogenase, EC 1.3.8.-
   FADH2 + Methacrylyl-CoA -> FAD + H+ + Isobutyryl-CoA  (cytosol_0)
   Genes: Psychrobacter_sp._A19_bc63__testmultiplegenomes.RAST.CDS.1455
Subsystem: L-valine degradation I

1. epsilon-Caprolactone lactonohydrolase, EC 3.1.1.-, 3.1.1.17
   H2O + 2-Oxepanone <-> H+ + 6-Hydroxyhexanoate  (cytosol_0)
   Genes: Psychrobacter_sp._A19_bc63__testmultiplegenomes.RAST.CDS.969
Subsystem: Caprolactam degradation

1. UDPglucose:D-glucose-6-phosphate 1-alpha-D-glucosyltransferase, EC 2.4.1.15
   UDP-glucose + D-glucose-6-phosphate <-> UDP + Trehalose 6-phosphate  (cytosol_0)
   Genes: Psychrobacter_sp._A19_bc63__testmultiplegenomes.RAST.CDS.1695
Subsystem: trehalose biosynthesis I

1. 4-Nitrophenyl phosphate phosphohydrolase, EC 3.1.3.1, 3.1.3.2, 3.1.3.41
   H2O + 4-Nitrophenyl phosphate -> Phosphate + PNP  (cytosol_0)
   Genes: Psychrobacter_sp._A19_bc63__testmultiplegenomes.RAST.CDS.3397 or Psychrobacter_sp._A19_bc63__testmultiplegenomes.RAST.CDS.942
Subsystem: Aminobenzoate degradation

1. S dihydroorotate quinone oxidoreductase, EC 1.3.3.1, 1.3.5.2
   S-Dihydroorotate + Ubiquinone-8 -> Orotate + Ubiquinol-8  (cytosol_0)
   Genes: Psychrobacter_sp._A19_bc63__testmultiplegenomes.RAST.CDS.2029
Subsystem: superpathway of histidine, purine, and pyrimidine biosynthesis

1. acyl-[acyl-carrier-protein] synthetase  (n-C10:0), EC 6.2.1.20
   ATP + Decanoate + ACP -> PPi + AMP + H+ + Decanoyl-ACP  (cytosol_0)
   Genes: Psychrobacter_sp._A19_bc63__testmultiplegenomes.RAST.CDS.607
Subsystem: 9-decynoate biosynthesis

1. pyruvate carboxy lyase acetaldehyde forming, EC 4.1.1.1
   Pyruvate + H+ -> CO2 + Acetaldehyde  (cytosol_0)
   Genes: Psychrobacter_sp._A19_bc63__testmultiplegenomes.RAST.CDS.1277
Subsystem: pyruvate fermentation to ethanol II

1. Propanoate:CoA ligase (AMP-forming), EC 6.2.1.1, 6.2.1.17
   ATP + CoA + Propionate -> PPi + AMP + H+ + Propionyl-CoA  (cytosol_0)
   Genes: Psychrobacter_sp._A19_bc63__testmultiplegenomes.RAST.CDS.1451 or Psychrobacter_sp._A19_bc63__testmultiplegenomes.RAST.CDS.1453 or Psychrobacter_sp._A19_bc63__testmultiplegenomes.RAST.CDS.1452
Subsystem: beta-alanine biosynthesis II

1. L-2-amino-3-oxobutanoate decarboxylation (spontaneous)
   H+ + L-2-Amino-acetoacetate -> CO2 + Aminoacetone  (cytosol_0)
   Genes: Psychrobacter_sp._A19_bc63__testmultiplegenomes.RAST.CDS.3071
Subsystem: aminopropanol phosphate biosynthesis II

1. thiamin phosphate synthase, EC 2.5.1.3
   2 H+ + 4-Amino-2-methyl-5-diphosphomethylpyrimidine + (2R,5Z)-4-methyl-5-[2-(phosphonatooxy)ethylidene]-2,5-dihydro-1,3-thiazole-2-carboxylate -> CO2 + PPi + Thiamine phosphate  (cytosol_0)
   Genes: Psychrobacter_sp._A19_bc63__testmultiplegenomes.RAST.CDS.1021
Subsystem: thiamine diphosphate biosynthesis I (E. coli)

1. thiazole synthase, EC 2.8.1.10
   2 H2O + H+ + (2R,5Z)-4-methyl-5-[2-(phosphonatooxy)ethylidene]-2,5-dihydro-1,3-thiazole-2-carboxylate + C-terminal Gly-Gly residue -> 1-deoxy-D-xylulose5-phosphate + Iminoglycine + C-terminal Gly-NH-CH(2)-C(O)SH residue  (cytosol_0)
   Genes: Psychrobacter_sp._A19_bc63__testmultiplegenomes.RAST.CDS.216
Subsystem: thiazole biosynthesis II (aerobic bacteria)

1. RXN-8243
   H2O2 + 2-Oxo-6-aminocaproate -> H2O + CO2 + 5-Aminopentanoate  (cytosol_0)
   Genes: unknown gene
Subsystem: L-lysine degradation VII

1. L-lysine:8-amino-7-oxononanoate aminotransferase, EC 2.6.1.105
   L-Lysine + 8-Amino-7-oxononanoate <-> 7-8-Diaminononanoate + Allysine  (cytosol_0)
   Genes: Psychrobacter_sp._A19_bc63__testmultiplegenomes.RAST.CDS.375
Subsystem: biotin biosynthesis II

1. pyruvate:NAD+ 2-oxidoreductase (CoA-acetylating), EC 1.2.1.-, 1.2.1.M10, 1.2.4.1
   NAD + CoA + Pyruvate -> NADH + CO2 + Acetyl-CoA  (cytosol_0)
   Genes: (Psychrobacter_sp._A19_bc63__testmultiplegenomes.RAST.CDS.2191 or Psychrobacter_sp._A19_bc63__testmultiplegenomes.RAST.CDS.2190) or (Psychrobacter_sp._A19_bc63__testmultiplegenomes.RAST.CDS.1161 or Psychrobacter_sp._A19_bc63__testmultiplegenomes.RAST.CDS.1163 or Psychrobacter_sp._A19_bc63__testmultiplegenomes.RAST.CDS.1160 or Psychrobacter_sp._A19_bc63__testmultiplegenomes.RAST.CDS.1162) or (Psychrobacter_sp._A19_bc63__testmultiplegenomes.RAST.CDS.1165 or Psychrobacter_sp._A19_bc63__testmultiplegenomes.RAST.CDS.1164 or Psychrobacter_sp._A19_bc63__testmultiplegenomes.RAST.CDS.1166)
Subsystem: pyruvate fermentation to acetate and lactate I

1. arsenite:proton antiport
   H+ [extracellular_0] + Arsenite [cytosol_0] <-> H+ [cytosol_0] + Arsenite [extracellular_0]
   Genes: Psychrobacter_sp._A19_bc63__testmultiplegenomes.RAST.CDS.1530
Subsystem: arsenic detoxification (yeast)

1. rxn43581_c0, EC 1.17.7.3
   H2O + 1-Hydroxy-2-methyl-2-butenyl 4-diphosphate + Oxidized-flavodoxins <-> 2 H+ + 2-C-methyl-D-erythritol2-4-cyclodiphosphate + Reduced-flavodoxins  (cytosol_0)
   Genes: Psychrobacter_sp._A19_bc63__testmultiplegenomes.RAST.CDS.2458 or Psychrobacter_sp._A19_bc63__testmultiplegenomes.RAST.CDS.2457
Subsystem: methylerythritol phosphate pathway I

1. octanoyl:GcvH transferase, EC 2.3.1.181
   Octanoyl-ACP + Gcv-H <-> H+ + ACP + N(6)-octanoyl-L-lysine residue  (cytosol_0)
   Genes: Psychrobacter_sp._A19_bc63__testmultiplegenomes.RAST.CDS.1211
Subsystem: lipoate biosynthesis and incorporation III (Bacillus)

1. rxn42682_c0, EC 1.14.13.195
   NADPH + O2 + Ornithine <-> H2O + NADP + (2S)-2-azaniumyl-5-(hydroxyamino)pentanoate  (cytosol_0)
   Genes: Psychrobacter_sp._A19_bc63__testmultiplegenomes.RAST.CDS.1301
Subsystem: pyoverdine I biosynthesis

1. Fe2 plus NAD plus oxidoreductase, EC 1.16.1.7
   NAD + 2 Fe2+ + H+ -> 2 fe3 + NADH  (cytosol_0)
   Genes: unknown gene
Subsystem: iron reduction and absorption

1. heptosyltransferase I (LPS core synthesis), EC 2.4.-.-
   ADP-L-glycero-D-manno-heptose + 3 H+ + kdo2-lipid a -> heptosyl-kdo2-lipidA + ADP  (cytosol_0)
   Genes: unknown gene
2. heptosyltransferase II (LPS core synthesis), EC 2.-.-.-
   heptosyl-kdo2-lipidA + ADP-L-glycero-D-manno-heptose -> ADP + heptosyl-heptosyl-kdo2-lipidA  (cytosol_0)
   Genes: unknown gene
Subsystem: Lipid A-core biosynthesis (E. coli K-12)